Phosphatidylcholine/Phosphatidylethanolamine Biosynthesis PC(20:4(5Z,8Z,11Z,14Z)/20:4(5Z,8Z,11Z,14Z)) | PE(20:4(5Z,8Z,11Z,14Z)/20:4(5Z,8Z,11Z,14Z)) (SMP0100353, PW101381)

Organism: Drosophila melanogaster
Category: Metabolite Pathway / Metabolic

Summary:
Phosphatidylcholines (PC) are a class of phospholipids that incorporate a phosphocholine headgroup into a diacylglycerol backbone. They are the most abundant phospholipid in eukaryotic cell membranes and has both structural and signalling roles. In eukaryotes, there exist two phosphatidylcholine biosynthesis pathways: the Kennedy pathway and the methylation pathway. The Kennedy pathway begins with the direct phosphorylation of free choline into phosphocholine followed by conversion into CDP-choline and subsequently phosphatidylcholine. It is the major synthesis route in animals. In the visualization, all enzymes that are dark green in colour are membrane-localized. The first reaction of the Kennedy pathway involves the cytosol-localized enzyme choline/ethanolamine kinase catalyzing the conversion of choline into phosphocholine. Second, choline-phosphate cytidylyltransferase, localized to the endoplasmic reticulum membrane, catalyzes the conversion of phosphocholine to CDP-choline. Last, choline/ethanolaminephosphotransferase catalyzes phosphatidylcholine biosynthesis from CDP-choline. A parallel Kennedy pathway forms phosphatidylethanolamine from ethanolamine. Phosphatidylethanolamines (PE) are a class of phospholipids that incorporate a phosphoric acid headgroup into a diacylglycerol backbone. They are the second most abundant phospholipid in eukaryotic cell membranes, and contrary to phosphatidylcholine, they are concentrated with phosphatidylserine in the cell membrane's inner leaflet. Phosphatidylethanolamine is also synthesized from phosphatidylserine at the mitochondrial inner membrane by phosphatidylserine decarboxylase. Phosphatidylserine, itself, is synthesized using a base-exchange reaction with phosphatidylcholine. This reaction is catalyzed by phosphatidylserine synthase which is located in the endoplasmic reticulum membrane.

Reactions:
1. Ethanolamine + Adenosine triphosphate => Adenosine diphosphate + Hydrogen Ion + O-Phosphoethanolamine; catalysed by Ethanolamine kinase (eas)
2. Cytidine triphosphate + O-Phosphoethanolamine => CDP-Ethanolamine + Pyrophosphate; catalysed by Phosphoethanolamine cytidylyltransferase, isoform D (Pect); EC 2.7.7.14
3. CDP-Ethanolamine + DG(20:4(5Z,8Z,11Z,14Z)/20:4(5Z,8Z,11Z,14Z)/0:0) => Cytidine monophosphate + PE(20:4(5Z,8Z,11Z,14Z)/20:4(5Z,8Z,11Z,14Z)); catalysed by Bb in a boxcar, isoform B (bbc)
4. Transport: PE(20:4(5Z,8Z,11Z,14Z)/20:4(5Z,8Z,11Z,14Z)) [Endoplasmic Reticulum Membrane] => PE(20:4(5Z,8Z,11Z,14Z)/20:4(5Z,8Z,11Z,14Z)) [Mitochondrial Inner Membrane]
5. Transport: PS(20:4(5Z,8Z,11Z,14Z)/20:4(5Z,8Z,11Z,14Z)) [Endoplasmic Reticulum Membrane] => PS(20:4(5Z,8Z,11Z,14Z)/20:4(5Z,8Z,11Z,14Z)) [Mitochondrial Inner Membrane]
6. PS(20:4(5Z,8Z,11Z,14Z)/20:4(5Z,8Z,11Z,14Z)) => PE(20:4(5Z,8Z,11Z,14Z)/20:4(5Z,8Z,11Z,14Z)) + Carbon dioxide; catalysed by Phosphatidylserine decarboxylase proenzyme, mitochondrial (Pisd)
7. Choline + Adenosine triphosphate => Adenosine diphosphate + Phosphorylcholine; catalysed by CG2201, isoform E (CG2201)
8. Cytidine triphosphate + Phosphorylcholine => CDP-Choline + Pyrophosphate; catalysed by CTP:phosphocholine cytidylyltransferase 1, isoform A (Pcyt1); EC 2.7.7.15
9. CDP-Choline + DG(20:4(5Z,8Z,11Z,14Z)/20:4(5Z,8Z,11Z,14Z)/0:0) => Cytidine monophosphate + Hydrogen Ion + PC(20:4(5Z,8Z,11Z,14Z)/20:4(5Z,8Z,11Z,14Z)); catalysed by Bb in a boxcar, isoform B (bbc)
10. L-Serine + PC(20:4(5Z,8Z,11Z,14Z)/20:4(5Z,8Z,11Z,14Z)) => PS(20:4(5Z,8Z,11Z,14Z)/20:4(5Z,8Z,11Z,14Z)) + Choline; catalysed by CG4825, isoform A (Pss); EC 2.7.8.-

Proteins:
CG4825, isoform A (Pss, Q9VPD3); Ethanolamine kinase (eas, P54352); CG2201, isoform E (CG2201, Q2PDP3); Phosphatidylserine decarboxylase proenzyme, mitochondrial (Pisd, Q9VCE0); CTP:phosphocholine cytidylyltransferase 1, isoform A (Pcyt1, Q7K4C7); Phosphoethanolamine cytidylyltransferase, isoform D (Pect, Q86PD6); Bb in a boxcar, isoform B (bbc, A1Z9E0)

Metabolites:
Adenosine diphosphate; Adenosine triphosphate; CDP-Choline; CDP-Ethanolamine; Carbon dioxide; Choline; Cytidine monophosphate; Cytidine triphosphate; DG(20:4(5Z,8Z,11Z,14Z)/20:4(5Z,8Z,11Z,14Z)/0:0); Ethanolamine; Hydrogen Ion; L-Serine; O-Phosphoethanolamine; PC(20:4(5Z,8Z,11Z,14Z)/20:4(5Z,8Z,11Z,14Z)); PE(20:4(5Z,8Z,11Z,14Z)/20:4(5Z,8Z,11Z,14Z)); PS(20:4(5Z,8Z,11Z,14Z)/20:4(5Z,8Z,11Z,14Z)); Phosphorylcholine; Pyrophosphate

References:
PMID 21676256, PMID 10731132, PMID 12537568, PMID 12537572, PMID 7923374